Phenylalanine, tyrosine and tryptophan biosynthesis - Francisella tularensis subsp. holarctica FTNF002-00
KEGG pathway fta00400
Organism: Francisella tularensis subsp. holarctica FTNF002-00 (Prokaryotes > Bacteria > other Gammaproteobacteria > Francisella)
Genes are placed on KEGG's reference pathway by orthology. The organism may not use every step.
Class: Metabolism > Amino acid metabolism

Shikimate pathway, phosphoenolpyruvate + erythrose-4P => chorismate (module M00022, complete in this genome):
1) Phosphoenolpyruvate + D-Erythrose 4-phosphate => 2-Dehydro-3-deoxy-D-arabino-heptonate 7-phosphate. Phosphoenolpyruvate + D-Erythrose 4-phosphate + H2O <=> 2-Dehydro-3-deoxy-D-arabino-heptonate 7-phosphate + Orthophosphate (R01826, EC 2.5.1.54). Catalysed by 3-deoxy-7-phosphoheptulonate synthase: FTA_1312.
2) 2-Dehydro-3-deoxy-D-arabino-heptonate 7-phosphate => 3-Dehydroquinate. 2-Dehydro-3-deoxy-D-arabino-heptonate 7-phosphate <=> 3-Dehydroquinate + Orthophosphate (R03083, EC 4.2.3.4). Catalysed by 3-dehydroquinate synthase: aroB (FTA_0847).
3) 3-Dehydroquinate <=> 3-Dehydroshikimate. 3-Dehydroquinate <=> 3-Dehydroshikimate + H2O (R03084, EC 4.2.1.10). Catalysed by 3-dehydroquinate dehydratase II: FTA_1679.
4) 3-Dehydroshikimate <=> Shikimate. Shikimate + NADP+ <=> 3-Dehydroshikimate + NADPH + H+ (R02413, EC 1.1.1.25). Catalysed by shikimate dehydrogenase: aroE (FTA_0189).
5) Shikimate => Shikimate 3-phosphate. ATP + Shikimate <=> ADP + Shikimate 3-phosphate (R02412, EC 2.7.1.71). Catalysed by shikimate kinase: aroK (FTA_0846).
6) Shikimate 3-phosphate <=> 5-O-(1-Carboxyvinyl)-3-phosphoshikimate. Phosphoenolpyruvate + Shikimate 3-phosphate <=> Orthophosphate + 5-O-(1-Carboxyvinyl)-3-phosphoshikimate (R03460, EC 2.5.1.19). Catalysed by 3-phosphoshikimate 1-carboxyvinyltransferase: aroA (FTA_0904).
7) 5-O-(1-Carboxyvinyl)-3-phosphoshikimate => Chorismate. 5-O-(1-Carboxyvinyl)-3-phosphoshikimate <=> Chorismate + Orthophosphate (R01714, EC 4.2.3.5). Catalysed by chorismate synthase: aroC (FTA_0400).

Tryptophan biosynthesis, chorismate => tryptophan (module M00023, complete in this genome):
1) Chorismate => Anthranilate. Chorismate + Ammonia <=> Anthranilate + Pyruvate + H2O (R00985, EC 4.1.3.27). Catalysed by anthranilate synthase component I: trpE (FTA_2080); anthranilate synthase component II: FTA_1334, FTA_2079. Alternatively: Chorismate + L-Glutamine <=> Anthranilate + Pyruvate + L-Glutamate (R00986, EC 4.1.3.27). Catalysed by anthranilate synthase component I: trpE; anthranilate synthase component II: FTA_1334, FTA_2079.
2) Anthranilate <=> N-(5-Phospho-D-ribosyl)anthranilate. N-(5-Phospho-D-ribosyl)anthranilate + Diphosphate <=> Anthranilate + 5-Phospho-alpha-D-ribose 1-diphosphate (R01073, EC 2.4.2.18). Catalysed by anthranilate phosphoribosyltransferase: FTA_2078.
3) N-(5-Phospho-D-ribosyl)anthranilate <=> 1-(2-Carboxyphenylamino)-1-deoxy-D-ribulose 5-phosphate (R03509, EC 5.3.1.24). Catalysed by indole-3-glycerol phosphate synthase / phosphoribosylanthranilate isomerase: trpCF (FTA_2071).
4) 1-(2-Carboxyphenylamino)-1-deoxy-D-ribulose 5-phosphate <=> Indoleglycerol phosphate. 1-(2-Carboxyphenylamino)-1-deoxy-D-ribulose 5-phosphate <=> Indoleglycerol phosphate + CO2 + H2O (R03508, EC 4.1.1.48). Catalysed by indole-3-glycerol phosphate synthase / phosphoribosylanthranilate isomerase: trpCF.
5) Indoleglycerol phosphate <=> L-Tryptophan. L-Serine + Indoleglycerol phosphate <=> L-Tryptophan + D-Glyceraldehyde 3-phosphate + H2O (R02722, EC 4.2.1.20). Catalysed by tryptophan synthase alpha chain: trpA (FTA_0106); tryptophan synthase beta chain: trpB (FTA_0107).

Phenylalanine biosynthesis, chorismate => phenylpyruvate => phenylalanine (module M00024, partly present):
1) Chorismate <=> Prephenate (R01715, EC 5.4.99.5). Catalysed by chorismate mutase: aroH (FTA_0349).
2) Prephenate => Phenylpyruvate. Prephenate <=> Phenylpyruvate + H2O + CO2 (R01373, EC 4.2.1.51, 4.2.1.91). Catalysed by cyclohexadienyl dehydratase: FTA_0202; prephenate dehydratase: pheA (FTA_1411).
3) Phenylpyruvate <=> L-Phenylalanine. L-Phenylalanine + 2-Oxoglutarate <=> Phenylpyruvate + L-Glutamate (R00694, EC 2.6.1.1). Catalysed by aspartate aminotransferase: FTA_0834, FTA_0410.

Further reactions:
3-(4-Hydroxyphenyl)pyruvate <=> L-Tyrosine. L-Tyrosine + 2-Oxoglutarate <=> 3-(4-Hydroxyphenyl)pyruvate + L-Glutamate (R00734, EC 2.6.1.1). Catalysed by aspartate aminotransferase: FTA_0834, FTA_0410.
L-Arogenate => L-Phenylalanine. L-Arogenate <=> L-Phenylalanine + H2O + CO2 (R00691, EC 4.2.1.51, 4.2.1.91). Catalysed by cyclohexadienyl dehydratase: FTA_0202; prephenate dehydratase: pheA.
Indoleglycerol phosphate <=> Indole. Indoleglycerol phosphate <=> Indole + D-Glyceraldehyde 3-phosphate (R02340, EC 4.2.1.20). Catalysed by tryptophan synthase alpha chain: trpA; tryptophan synthase beta chain: trpB.
Indole => L-Tryptophan. L-Serine + Indole <=> L-Tryptophan + H2O (R00674, EC 4.2.1.20). Catalysed by tryptophan synthase alpha chain: trpA; tryptophan synthase beta chain: trpB.

Modules complete in this genome:
Shikimate pathway, phosphoenolpyruvate + erythrose-4P => chorismate (M00022)
Tryptophan biosynthesis, chorismate => tryptophan (M00023)
